One subsystem of AGORA2 Enterococcus faecalis JH1, a genome-scale metabolic model of Enterococcus faecalis JH1, version 2.01: 4 reactions and 7 genes.

1. Retinol Dehydrogenase (All-Trans), EC 1.1.1.1, 1.1.1.105
   NAD+ + All-trans-Retinol <=> H+ + NADH + All-trans-Retinal  (cytosol)
   Genes: EFIG_RS08260 or WP_002357501.1 or WP_002365378.1 or EFIG_RS14705
   Rhea 21287; KEGG R02124; MetaNetX MNXR103439

2. Retinol Isomerase (11-Cis), EC 5.2.1.7
   All-trans-Retinol <=> 11-cis-retinol  (cytosol)
   Genes: WP_002360035.1
   MetaNetX MNXR104002

3. Long-Chain-Alcohol O-Fatty-Acyltransferase, EC 2.3.1.75, 2.3.1.76, 2.3.1.135
   Palmitoyl-CoA (n-C16:0CoA) + 11-cis-retinol <=> 11-Cis-Retinyl-Palmitate + CoA  (cytosol)
   Genes: WP_002355836.1 or EFIG_RS08500
   KEGG R08381

4. Acyl-CoA:retinol O-acyltransferase
   Acyl coenzyme A + All-trans-Retinol <=> Retinyl Ester + CoA + H+  (cytosol)
   Genes: WP_002355836.1 or EFIG_RS08500

Genes: WP_002355836.1, EFIG_RS08500, EFIG_RS08260, WP_002357501.1, WP_002365378.1, EFIG_RS14705, WP_002360035.1

Subsystem: Vitamin A metabolism